Path2Models BMID000000142645: Cysteine and methionine metabolism
Organism: Xanthomonas campestris pv. raphani 756C
32 reactions and 28 genes.
The model assigns no subsystems; reactions are grouped by the KEGG pathway of their KEGG reaction, so a group may be only a fragment of its pathway. Arrows are two-way because the pipeline did not curate directions.

- H2O + L-cystathionine dizwitterion <=> homocysteine zwitterion + L-serine in the intracellular. L-serine hydro-lyase (adding homocysteine; L-cystathionine-forming) (EC 4.2.1.22), encoded by XCR_0750.
- L-methionine zwitterion + (6S)-5,6,7,8-tetrahydrofolate <=> homocysteine zwitterion + 5-methyltetrahydrofolate(2-) in the intracellular. 5-Methyltetrahydrofolate:L-homocysteine S-methyltransferase (EC 2.1.1.13, 2.1.1.14), encoded by XCR_1779 or XCR_1780 or XCR_1610 or XCR_4190.
- homocysteine zwitterion + 5-methyltetrahydropteroyltri-L-glutamate(4-) <=> tetrahydropteroyltri-L-glutamate(4-) + L-methionine zwitterion in the intracellular. 5-Methyltetrahydropteroyltri-L-glutamate:L-homocysteine S-methyltransferase (EC 2.1.1.14), encoded by XCR_4190 or XCR_1610 or XCR_1779 or XCR_1780.
- 4-methylthio-2-oxobutanoate + L-glutamate <=> 2-oxoglutarate + L-methionine zwitterion in the intracellular. R07396 (EC 2.6.1.2, 2.6.1.42, 2.6.1.5, 2.6.1.57, 2.6.1.6, 2.6.1.73), encoded by XCR_0111.
- H2O + ATP + L-methionine zwitterion <=> diphosphate(3-) + S-adenosyl-L-methionine + phosphate in the intracellular. ATP:L-methionine S-adenosyltransferase (EC 2.5.1.6), encoded by XCR_0939.
- H(+) + S-adenosyl-L-methionine <=> CO(2) + S-adenosylmethioninaminium in the intracellular. S-adenosyl-L-methionine carboxy-lyase [(5-deoxy-5-adenosyl)(3-aminopropyl)methylsulfonium-forming] (EC 4.1.1.50), encoded by XCR_4039.
- H(+) + spermidine(3+) + 5'-S-methyl-5'-thioadenosine <=> putrescine + S-adenosylmethioninaminium in the intracellular. S-adenosylmethioninamine:putrescine 3-aminopropyltransferase (EC 2.5.1.16), encoded by XCR_0418 or XCR_1826.
- H(+) + 5'-S-methyl-5'-thioadenosine + spermine(4+) <=> spermidine(3+) + S-adenosylmethioninaminium in the intracellular. S-adenosylmethioninamine:spermidine 3-aminopropyltransferase (EC 2.5.1.16, 2.5.1.22), encoded by XCR_0418 or XCR_1826.
- H(+) + S-adenosyl-L-homocysteine + L-methionine zwitterion <=> homocysteine zwitterion + S-adenosyl-L-methionine in the intracellular. S-Adenosyl-L-methionine:L-homocysteine S-methyltransferase (EC 2.1.1.-, 2.1.1.10), encoded by XCR_1610 or XCR_1779 or XCR_1780 or XCR_4190.
- S-adenosyl-L-homocysteine + H2O <=> homocysteine zwitterion + adenosine in the intracellular. S-Adenosyl-L-homocysteine hydrolase (EC 3.3.1.1), encoded by XCR_0927.
- O-succinyl-L-homoserinate(1-) + hydrogen sulfide <=> homocysteine zwitterion + succinate(2-) in the intracellular. O4-succinyl-L-homoserine:hydrogen sulfide S-(3-amino-3-carboxypropyl)transferase (EC 2.5.1.-, 2.5.1.48, 4.2.99.9), encoded by XCR_3233.
- H(+) + thioredoxin + trioxidosulfanidosulfate(1-) + O-acetyl-L-homoserine zwitterion <=> homocysteine zwitterion + thioredoxin disulfide + acetate + HSO(3)(-) in the intracellular. O-acetyl-L-homoserine acetate-lyase (L-homocysteine forming) (EC 2.5.1.49), encoded by XCR_3233 or XCR_3406.
- acetate + L-cysteine zwitterion <=> O-acetyl-L-serine zwitterion + hydrogen sulfide in the intracellular. O3-acetyl-L-serine:hydrogen-sulfide 2-amino-2-carboxyethyltransferase (EC 2.5.1.47, 2.5.1.49, 2.5.1.65, 4.2.99.8), encoded by XCR_0729 or XCR_3523.
- O-acetyl-L-homoserine zwitterion + hydrogen sulfide <=> homocysteine zwitterion + acetate in the intracellular. O-acetyl-L-homoserine:hydrogen sulfide S-(3-amino-3-carboxypropyl)transferase (EC 2.5.1.49, 4.2.99.10, 4.2.99.8), encoded by XCR_3406 or XCR_3233.
- H(+) + acetate + L-cystathionine dizwitterion <=> L-cysteine zwitterion + O-acetyl-L-homoserine zwitterion in the intracellular. O-Acetyl-L-homoserine succinate-lyase (adding cysteine) (EC 2.5.1.48, 2.5.1.49, 4.2.99.9), encoded by XCR_3233.
- CoA + O-acetyl-L-homoserine zwitterion <=> acetyl-CoA(4-) + L-homoserine zwitterion in the intracellular. Acetyl-CoA:L-homoserine O-acetyltransferase (EC 2.3.1.31), encoded by XCR_2497 or XCR_3234.
- H(+) + NADH(2-) + L-aspartate 4-semialdehyde <=> L-homoserine zwitterion + NAD(+) in the intracellular. L-Homoserine:NAD+ oxidoreductase (EC 1.1.1.3), encoded by XCR_2051 or XCR_3232.
- H(+) + L-aspartate 4-semialdehyde + NADPH <=> L-homoserine zwitterion + NADP(+) in the intracellular. L-homoserine:NADP+ oxidoreductase (EC 1.1.1.3), encoded by XCR_2051 or XCR_3232.
- H(+) + 4-phosphonato-L-aspartic acid(2-) + NADPH <=> L-aspartate 4-semialdehyde + NADP(+) + phosphate in the intracellular. L-Aspartate-4-semialdehyde:NADP+ oxidoreductase (phosphorylating) (EC 1.2.1.11), encoded by XCR_2883.
- H(+) + succinate(2-) + L-cystathionine dizwitterion <=> L-cysteine zwitterion + O-succinyl-L-homoserinate(1-) in the intracellular. O-Succinyl-L-homoserine succinate-lyase (adding cysteine) (EC 2.5.1.48, 4.2.99.9), encoded by XCR_3233.
- H(+) + H2O + O-succinyl-L-homoserinate(1-) <=> 2 H(+) + NH4(+) + 2-oxobutanoate + succinate(2-) in the intracellular. O-Succinyl-L-homoserine succinate-lyase (deaminating; 2-oxobutanoate-forming) (EC 2.5.1.48, 4.2.99.9), encoded by XCR_3233.
- H2O + dioxygen + L-methionine zwitterion <=> NH4(+) + hydrogen peroxide + 4-methylthio-2-oxobutanoate in the intracellular. L-Methionine:oxygen oxidoreductase (deaminating) (EC 1.4.3.2), encoded by XCR_0111.
- H(+) + 4-methylthio-2-oxobutanoate + formate <=> dioxygen + 1,2-dihydroxy-3-keto-5-methylthiopentene in the intracellular. 1,2-dihydroxy-5-(methylthio)pent-1-en-3-one:oxygen oxidoreductase (formate-forming) (EC 1.13.11.54), encoded by XCR_2070.
- H(+) + dioxygen + 1,2-dihydroxy-3-keto-5-methylthiopentene <=> H(+) + 3-(methylthio)propionate + carbon monoxide(1+) + formate in the intracellular. 1,2-dihydroxy-5-(methylthio)pent-1-en-3-one:oxygen oxidoreductase (formate- and CO-forming) (EC 1.13.11.53), encoded by XCR_2070.
- H2O + 5-(methylsulfanyl)-2,3-dioxopentyl phosphate(2-) <=> H(+) + 1,2-dihydroxy-3-keto-5-methylthiopentene + phosphate in the intracellular. 2-hydroxy-5-(methylthio)-3-oxopent-1-enyl phosphate phosphohydrolase (EC 3.1.3.77, 3.1.3.87), encoded by XCR_2069.
- homocysteine zwitterion + betaine <=> N,N-dimethylglycine zwitterion + L-methionine zwitterion in the intracellular. Trimethylaminoacetate:L-homosysteine S-methyltransferase (EC 2.1.1.5), encoded by XCR_1610 or XCR_1779 or XCR_1780 or XCR_4190.
- pyruvate + trioxidosulfanidosulfate(1-) <=> 3-mercaptopyruvate + HSO(3)(-) in the intracellular. 3-Mercaptopyruvate:cyanide sulfurtransferase (EC 2.8.1.2), encoded by XCR_1811.
- 2-aminoacrylic acid + H2O <=> L-serine in the intracellular. L-Serine hydro-lyase (EC 4.3.1.17), encoded by XCR_3230.
- ATP + L-aspartate(1-) <=> 4-phosphonato-L-aspartic acid(2-) + ADP in the intracellular. ATP:L-aspartate 4-phosphotransferase (EC 2.7.2.4), encoded by XCR_2051 or XCR_3106.
- H2O + 5-(methylsulfanyl)-2,3-dioxopentyl phosphate(2-) <=> S-methyl-5-thio-D-ribulose 1-phosphate(2-) in the intracellular. S-methyl-5-thio-D-ribulose-1-phosphate hydro-lyase (EC 4.2.1.109), encoded by XCR_2071.
- S-methyl-5-thio-alpha-D-ribose 1-phosphate(2-) <=> S-methyl-5-thio-D-ribulose 1-phosphate(2-) in the intracellular. 5-Methylthio-5-deoxy-D-ribose-1-phosphate ketol-isomerase (EC 5.3.1.23), encoded by XCR_1852.
- adenine + S-methyl-5-thio-alpha-D-ribose 1-phosphate(2-) <=> 5'-S-methyl-5'-thioadenosine + phosphate in the intracellular. S-methyl-5'-thioadenosine:phosphate S-methyl-5-thio-alpha-D-ribosyl-transferase (EC 2.4.2.28), encoded by XCR_1540.